One subsystem of 490.6 (emmamglass/Bacterial_Pathogens_GENRE_Database), a genome-scale metabolic model of Neisseria sicca: 18 reactions and 19 genes.
The model file names no subsystems; reactions are grouped by the subsystem or pathway that their identifiers have in BiGG, VMH, KEGG or MetaCyc, so a group may be only a fragment of its pathway.
Gene identifiers with a prefix, such as tmr:Tmar_1264, appear to be sequence matches in KEGG and can belong to other species.

reaction | equation | compartment | EC | gene rule | PMID
R08774 | S-Adenosyl-L-methionine + 2-Polyprenyl-6-methoxy-1,4-benzoquinone <=> 2-Polyprenyl-3-methyl-6-methoxy-1,4-benzoquinone + S-Adenosyl-homocysteine + H+ | cytosol | 2.1.1.201 | tmr:Tmar_1264 or nsi:A6J88_08850 or amt:Amet_1440 or nsi:A6J88_10195 | -
S-Adenosyl-L-Methione:Demethylmenaquinone Methyltransferase | 2dmmq7 + S-Adenosyl-L-methionine <=> mql7 + S-Adenosyl-homocysteine + H+ | cytosol | 2.1.1.163 | tmr:Tmar_1264 or nsi:A6J88_08850 or amt:Amet_1440 or nsi:A6J88_10195 | -
S-adenosyl-L-methione:demethylmenaquinol methyltransferase | Demethylmenaquinol + S-Adenosyl-L-methionine <=> Menaquinol + S-Adenosyl-homocysteine + H+ | cytosol | 2.1.1.163 | tmr:Tmar_1264 or nsi:A6J88_08850 or amt:Amet_1440 or nsi:A6J88_10195 | -
R05614 | 2-Octaprenyl-3-methyl-5-hydroxy-6-methoxy-1,4-benzoquinone + S-Adenosyl-L-methionine <=> Ubiquinone-8 + S-Adenosyl-homocysteine + 3 H+ | cytosol | 2.1.1.64 | nsi:A6J88_04270 | -
S-Adenosyl-L-Methionine:3-(All-Trans-Octaprenyl)Benzene-1,2-Diol 2-O-Methyltransferase | 2-Octaprenyl-6-hydroxyphenol + S-Adenosyl-L-methionine <=> 2-Octaprenyl-6-methoxyphenol + S-Adenosyl-homocysteine + H+ | cytosol | 2.1.1.222 | nsi:A6J88_04270 | -
S-Adenosyl-L-Methionine:3-Polyprenylcatechol 1-O-Methyltransferase; | 3-Polyprenylcatechol + S-Adenosyl-L-methionine <=> 2-Polyprenyl-6-methoxyphenol + S-Adenosyl-homocysteine + H+ | cytosol | 2.1.1.-, 2.1.1.222 | nsi:A6J88_04270 | -
R08781 | 2-Polyprenyl-3-methyl-5-hydroxy-6-methoxy-1,4-benzoquinone + S-Adenosyl-L-methionine <=> S-Adenosyl-homocysteine + Q | cytosol | 2.1.1.114, 2.1.1.64 | nsi:A6J88_04270 | -
Nadh:Menaquinone Oxidoreductase | NADH + H+ + mql7 <=> NAD + Menaquinol | cytosol | 1.6.5.2 | esj:SJ05684_b55300 or nsi:A6J88_08805 or nsi:A6J88_01510 or dat:HRM2_16600 or nsi:A6J88_07345 | -
rxn03397_c | 2-Octaprenyl-6-methoxy-1,4-benzoquinone + S-Adenosyl-L-methionine => 2-Octaprenyl-3-methyl-6-methoxy-1,4-benzoquinone + S-Adenosyl-homocysteine + H+ | cytosol | 2.1.1.201 | tmr:Tmar_1264 or nsi:A6J88_08850 or amt:Amet_1440 or nsi:A6J88_10195 | -
rxn04674 | Demethylphylloquinone + S-Adenosyl-L-methionine => Vitamin K1 + S-Adenosyl-homocysteine + H+ | cytosol | 2.1.1.163 | tmr:Tmar_1264 or nsi:A6J88_08850 or amt:Amet_1440 or nsi:A6J88_10195 | -
Nadh:Phylloquinone Oxidoreductase | Vitamin K1 + AH2 <=> Phytonadiol + A | cytosol | 1.6.5.2 | esj:SJ05684_b55300 or nsi:A6J88_08805 or nsi:A6J88_01510 or dat:HRM2_16600 or nsi:A6J88_07345 | -
Tyrosine Transaminase | 2-Oxoglutarate + L-Tyrosine <=> p-hydroxyphenylpyruvate + L-Glutamate | cytosol | 2.6.1.1, 2.6.1.5, 2.6.1.57 | pmut:DPM13_18890 or nsi:A6J88_01530 or nsi:A6J88_06310 or nsi:A6J88_01010 | -
chorismate pyruvate-lyase (4-hydroxybenzoate-forming) | Chorismate => Pyruvate + 4-Hydroxybenzoate | cytosol | 4.1.3.40 | nsi:A6J88_00155 | -
All-Trans-Octaprenyl-Diphosphate:4-Hydroxybenzoate 3-Octaprenyltransferase | 4-Hydroxybenzoate + Farnesylfarnesylgeraniol => 3-Octaprenyl-4-hydroxybenzoate + PPi + H+ | cytosol | 2.5.1.-, 2.5.1.39 | nsi:A6J88_12975 | -
Polyisopentenylpyrolinate:4-hydroxybenzoate nonaprenyltransferase | Polyprenyl diphosphate + 4-Hydroxybenzoate <=> 4-Hydroxy-3-polyprenylbenzoate + PPi + H+ | cytosol | 2.5.1.-, 2.5.1.39 | nsi:A6J88_12975 | -
4-hydroxy-3-polyprenylbenzoate carboxy-lyase | 2-Polyprenylphenol + CO2 <=> H+ + 4-Hydroxy-3-polyprenylbenzoate | cytosol | 4.1.1.- | nsi:A6J88_00295 or nsi:A6J88_06160 | -
rxn03394 | NADPH + O2 + H+ + 2-Octaprenylphenol => 2-Octaprenyl-6-hydroxyphenol + H2O + NADP | cytosol | 1.14.13.- | nsi:A6J88_05160 | -
2-polyprenylphenol,NADPH:oxygen oxidoreductase (6-hydroxylating) | NADPH + O2 + H+ + 2-Polyprenylphenol <=> H2O + NADP + 3-Polyprenylcatechol | cytosol | - | nsi:A6J88_05160 | -

Subsystem: Ubiquinone and other terpenoid-quinone biosynthesis